NP_bin_6_pep (JianfengLiu1/Biohydrogen_GEMs_iMeta): Galactose metabolism
Organism: an organism or community that the file does not name
5 reactions and 4 genes.
The model file names no subsystems; reactions are grouped by the subsystem or pathway that their identifiers have in BiGG, VMH, KEGG or MetaCyc, so a group may be only a fragment of its pathway.

1. Galactose-6-phosphate isomerase (GAL6PI)
   D-Galactose 6-phosphate <=> D-Tagatose 6-phosphate  (cytosol)

2. CT6PT
   CTP + D-Tagatose 6-phosphate => CDP + H+ + D-Tagatose 1,6-biphosphate  (cytosol)
   Genes: NP_bin_6_GM001205

3. UT6PT
   D-Tagatose 6-phosphate + UTP => H+ + D-Tagatose 1,6-biphosphate + UDP  (cytosol)
   Genes: NP_bin_6_GM001205

4. Aldose 1-epimerase (galactose) (GALM2), EC 5.1.3.3
   Beta D-Galactose => D-Galactose  (cytosol)
   Genes: NP_bin_6_GM000187 or NP_bin_6_GM000834

5. Galactose 1 phosphate uridylyltransferase (GALT), EC 2.7.7.10, 2.7.7.64
   Alpha-D-Galactose 1-phosphate + H+ + UTP <=> Diphosphate + UDPgalactose  (cytosol)
   Genes: NP_bin_6_GM001391